Galactose metabolism in Lactobacillus crispatus
Subsystem of Lactobacillus crispatus strain VMC2 (Tjmoutinho/Lactobacillus), a genome-scale metabolic model of Lactobacillus crispatus. It holds 8 reactions and 9 genes.
The model file names no subsystems; reactions are grouped by the subsystem or pathway that their identifiers have in BiGG, VMH, KEGG or MetaCyc, so a group may be only a fragment of its pathway.

- UTP + D-Tagatose 6-phosphate ⇌ UDP + H+ + D-Tagatose 1,6-biphosphate in the cytosol. UTP:D-Tagatose 6-phosphate 1-phosphotransferase (EC 2.7.1.11), encoded by 47770__SBML_DOT#SBML_DOT__peg_._1526 or 47770__SBML_DOT#SBML_DOT__peg_._1527.
- CTP + D-Tagatose 6-phosphate ⇌ H+ + CDP + D-Tagatose 1,6-biphosphate in the cytosol. CTP:D-Tagatose 6-phosphate 1-phosphotransferase (EC 2.7.1.11), encoded by 47770__SBML_DOT#SBML_DOT__peg_._1526 or 47770__SBML_DOT#SBML_DOT__peg_._1527.
- ATP + D-Tagatose 6-phosphate ⇌ ADP + H+ + D-Tagatose 1,6-biphosphate in the cytosol. ATP:D-tagatose-6-phosphate 1-phosphotransferase (EC 2.7.1.11, 2.7.1.144, 2.7.1.56), encoded by 47770__SBML_DOT#SBML_DOT__peg_._1734 or 47770__SBML_DOT#SBML_DOT__peg_._1800 or (47770__SBML_DOT#SBML_DOT__peg_._1526 or 47770__SBML_DOT#SBML_DOT__peg_._1527) or 47770__SBML_DOT#SBML_DOT__peg_._30.
- ITP + D-Tagatose 6-phosphate ⇌ H+ + IDP + D-Tagatose 1,6-biphosphate in the cytosol. ITP:D-Tagatose 6-phosphate 1-phosphotransferase (EC 2.7.1.11), encoded by 47770__SBML_DOT#SBML_DOT__peg_._1526 or 47770__SBML_DOT#SBML_DOT__peg_._1527.
- UDP-glucose ⇌ UDP-galactose in the cytosol. UDPglucose 4-epimerase (EC 5.1.3.2), encoded by 47770__SBML_DOT#SBML_DOT__peg_._38.
- UTP + D-Galactose 1-phosphate ⇌ PPi + UDP-galactose in the cytosol. UTP:alpha-D-galactose-1-phosphate uridylyltransferase (EC 2.7.7.10), encoded by 47770__SBML_DOT#SBML_DOT__peg_._1943 or 47770__SBML_DOT#SBML_DOT__peg_._29.
- H2O + Sucrose → D-Glucose + D-Fructose in the cytosol. sucrose glucohydrolase (EC 3.2.1.10, 3.2.1.20, 3.2.1.48), encoded by 47770__SBML_DOT#SBML_DOT__peg_._1058.
- ATP + Galactose ⇌ ADP + H+ + D-Galactose 1-phosphate in the cytosol. ATP:D-galactose 1-phosphotransferase (EC 2.7.1.6), encoded by 47770__SBML_DOT#SBML_DOT__peg_._30.

Genes: 47770__SBML_DOT#SBML_DOT__peg_._1526, 47770__SBML_DOT#SBML_DOT__peg_._1527, 47770__SBML_DOT#SBML_DOT__peg_._1734, 47770__SBML_DOT#SBML_DOT__peg_._1800, 47770__SBML_DOT#SBML_DOT__peg_._30, 47770__SBML_DOT#SBML_DOT__peg_._38, 47770__SBML_DOT#SBML_DOT__peg_._1058, 47770__SBML_DOT#SBML_DOT__peg_._1943, 47770__SBML_DOT#SBML_DOT__peg_._29